Rhizobium leguminosarum 3841 bacteroid (CarolinSchulte/bacteroid-metabolism): Lysine metabolism
Organism: Rhizobium leguminosarum
9 reactions and 11 genes.

reaction | equation | compartment | EC | gene rule | PMID
aspartate kinase | ATP + L-Aspartate ⇌ ADP + 4-Phospho-L-aspartate | cytosol_0 | 2.7.2.4 | RL_RS22100 | -
aspartate-semialdehyde dehydrogenase | NADPH + H+ + 4-Phospho-L-aspartate → NADP + Phosphate + L-Aspartate4-semialdehyde | cytosol_0 | 1.2.1.11 | RL_RS24260 | -
dihydrodipicolinate synthase | Pyruvate + L-Aspartate4-semialdehyde → 2 H2O + H+ + Dihydrodipicolinate | cytosol_0 | 4.2.1.52 | RL_RS07805 and (RL_RS26375 or RL_RS28740) | -
dihydrodipicolinate reductase | NADP + tetrahydrodipicolinate ⇌ NADPH + H+ + Dihydrodipicolinate | cytosol_0 | 1.3.1.26 | RL_RS00950 | -
2-3-4-5-tetrahydropyridine-2-carboxylate N-succinyltransferase | H2O + Succinyl-CoA + tetrahydrodipicolinate ⇌ CoA + N-Succinyl-L-2-amino-6-oxopimelate | cytosol_0 | 2.3.1.117 | RL_RS02275 | -
N-Succinyl-L-2,6-diaminoheptanedioate:2-ocoglytarate | L-Glutamate + N-Succinyl-L-2-amino-6-oxopimelate → 2-Oxoglutarate + N-Succinyl-L-2,6-diaminopimelate | cytosol_0 | 2.6.1.17 | RL_RS02885 | -
succinyl-diaminopimelate desuccinylase | H2O + N-Succinyl-L-2,6-diaminopimelate ⇌ Succinate + LL-2,6-Diaminopimelate | cytosol_0 | 3.5.1.18 | RL_RS02270 | -
diaminopimelate epimerase | LL-2,6-Diaminopimelate ⇌ meso-2,6-Diaminopimelate | cytosol_0 | 5.1.1.7 | RL_RS23415 | -
diaminopimelate decarboxylase (DAP decarboxylate) | H+ + meso-2,6-Diaminopimelate → CO2 + L-Lysine | cytosol_0 | 4.1.1.20 | RL_RS22305 | -

Genes: RL_RS22305, RL_RS22100, RL_RS24260, RL_RS07805, RL_RS26375, RL_RS28740, RL_RS02270, RL_RS23415, RL_RS00950, RL_RS02275, RL_RS02885